One subsystem of BovataMiyake (maureencarey/paradigm), a genome-scale metabolic model of an organism or community that the file does not name: 4 reactions and 3 genes.
The model file names no subsystems; reactions are grouped by the subsystem or pathway that their identifiers have in BiGG, VMH, KEGG or MetaCyc, so a group may be only a fragment of its pathway.

1. ATP synthase (10 protons for three ATP)
   3 ADP [cytosol] + 10 H+ [extracellular space] + 3 Phosphate [cytosol] -> 3 ATP [cytosol] + 3 H2O [cytosol] + 7 H+ [cytosol]
   Genes: BOVATA_009620-t37_1-p1 and BOVATA_011330-t37_1-p1
   MetaNetX MNXR96134

2. NADH dehydrogenase
   3 H+ [cytosol] + NADH [cytosol] + Ubiquinone [cytosol] -> 2 H+ [extracellular space] + NAD+ [cytosol] + Ubiquinol [cytosol]
   Genes: BOVATA_027460-t37_1-p1
   MetaNetX MNXR101877

3. Ferredoxin NADPH linked hydrogenase
   Ferredoxin (oxidized form 4:2) + 2 Hydrogen + NADP+ -> Ferredoxin (reduced form 4:2) + 3 H+ + NADPH  (cytosol)
   Genes: BOVATA_027460-t37_1-p1
   MetaNetX MNXR100760

4. Ferredoxin NADH linked hydrogenase
   Ferredoxin (reduced form 4:2) + 3 H+ + NADH -> Ferredoxin (oxidized form 4:2) + 2 Hydrogen + NAD+  (cytosol)
   Genes: BOVATA_027460-t37_1-p1
   MetaNetX MNXR100759

Subsystem: Energy Metabolism